Cardiolipin Biosynthesis CL(18:2(9Z,12Z)/20:5(5Z,8Z,11Z,14Z,17Z)/22:6(4Z,7Z,10Z,13Z,16Z,19Z)/16:0) (SMP0218482)

Organism: Homo sapiens
Category: Metabolic

Summary:
Cardiolipin (CL) is an important component of the inner mitochondrial membrane where it constitutes about 20% of the total lipid composition. It is essential for the optimal function of numerous enzymes that are involved in mitochondrial energy metabolism (Wikipedia). Cardiolipin biosynthesis occurs mainly in the mitochondria, but there also exists an alternative synthesis route for CDP-diacylglycerol that takes place in the endoplasmic reticulum. This second route may supplement this pathway. All membrane-localized enzymes are coloured dark green in the image. First, dihydroxyacetone phosphate (or glycerone phosphate) from glycolysis is used by the cytosolic enzyme glycerol-3-phosphate dehydrogenase [NAD(+)] to synthesize sn-glycerol 3-phosphate. Second, the mitochondrial outer membrane enzyme glycerol-3-phosphate acyltransferase esterifies an acyl-group to the sn-1 position of sn-glycerol 3-phosphate to form 1-acyl-sn-glycerol 3-phosphate (lysophosphatidic acid or LPA). Third, the enzyme 1-acyl-sn-glycerol-3-phosphate acyltransferase converts LPA into phosphatidic acid (PA or 1,2-diacyl-sn-glycerol 3-phosphate) by esterifying an acyl-group to the sn-2 position of the glycerol backbone. PA is then transferred to the inner mitochondrial membrane to continue cardiolipin synthesis. Fourth, magnesium-dependent phosphatidate cytidylyltransferase catalyzes the conversion of PA into CDP-diacylglycerol. Fifth, CDP-diacylglycerol--glycerol-3-phosphate 3-phosphatidyltransferase synthesizes phosphatidylglycerophosphate (PGP). Sixth, phosphatidylglycerophosphatase and protein-tyrosine phosphatase dephosphorylates PGP to form phosphatidylglycerol (PG). Last, cardiolipin synthase catalyzes the synthesis of cardiolipin by transferring a phosphatidyl group from a second CDP-diacylglycerol to PG. It requires a divalent metal cation cofactor.

References:
PMID 16678169, PMID 21173190, PMID 22409430, PMID 16460752, PMID 24549054, PMID 7772607, PMID 14702039, PMID 17974005